One subsystem of SRR9205717.asm1 (Gibbons-Lab/2021_microbiome_course_data), a genome-scale metabolic model of an organism or community that the file does not name: 9 reactions and 8 genes.
The model file names no subsystems; reactions are grouped by the subsystem or pathway that their identifiers have in BiGG, VMH, KEGG or MetaCyc, so a group may be only a fragment of its pathway.

reaction | equation | compartment | EC | gene rule | PMID
Beta-glucosidase | Cellobiose + H2O <-> 2 D-Glucose | cytosol | 3.2.1.21, 3.2.1.74 | k141_104_55 or k141_65_222 | -
Maltose 6  phosphate glucosidase | H2O + Maltose 6'-phosphate <-> D-Glucose 6-phosphate + D-Glucose | cytosol | 3.2.1.122 | - | -
Beta-glucoside kinase | ATP + Cellobiose + H2O -> ADP + D-Glucose 6-phosphate + D-Glucose + H+ | cytosol | - | k141_8_36 | -
Glycogen synthase  ADPGlc   4 units | 4 ADPglucose -> 4 ADP + Glycogen 4 units linear glucan + 4 H+ | cytosol | - | - | -
1 4 alpha glucan branching enzyme  glyg4n   bglyg4n | Glycogen 4 units linear glucan -> Branching glycogen 4 units | cytosol | - | - | -
Glycogen debranching enzyme  bglyg4n   glyg4n | Branching glycogen 4 units -> Glycogen 4 units linear glucan | cytosol | - | k141_104_43 | -
Isoamylase | Branching glycogen 4 units + H2O -> Maltotetraose | cytosol | - | k141_104_43 | -
Alpha glucosidase | H2O + Maltose -> 2 D-Glucose | cytosol | 3.2.1.20 | k141_104_44 or k141_65_348 or k141_95_251 | -
PGMT_2 | Beta D Glucose 1 phosphate -> D-Glucose 6-phosphate | cytosol | - | k141_101_279 | -

Subsystem: Starch and sucrose metabolism